Reference model reut: D-glutamate metabolism
Organism: Cupriavidus necator H16
1 reaction and 2 genes.

reaction | equation | compartment | EC | gene rule | PMID
GLUN2: glutaminase | D-Glutamine + H2O => Ammonium + D-Glutamate | cytosol | 3.5.1.38 | (H16_A2280) or (H16_A1910) | -

Genes: H16_A2280, H16_A1910